One subsystem of Model Exported from COBRA Toolbox (emilpaulitz/PCM), a genome-scale metabolic model of an organism or community that the file does not name: 6 reactions and 3 genes.

1. L-tyrosine:2-oxoglutarate aminotransferase
   alpha-Ketoglutarate, 2-Oxoglutarate + H+, proton + L-Tyrosine -> Glutamate + 3-(4-Hydroxyphenyl)pyruvate  (chloroplast)
   Genes: ATBur_0_1G64140

2. L-tyrosine:2-oxoglutarate aminotransferase (reversible)
   Glutamate + 3-(4-Hydroxyphenyl)pyruvate -> alpha-Ketoglutarate, 2-Oxoglutarate + H+, proton + L-Tyrosine  (chloroplast)
   Genes: ATBur_0_1G64140

3. L-tyrosine:2-oxoglutarate aminotransferase
   alpha-Ketoglutarate, 2-Oxoglutarate + H+, proton + L-Tyrosine -> Glutamate + 3-(4-Hydroxyphenyl)pyruvate  (chloroplast)
   Genes: ATBur_0_2G21850

4. L-tyrosine:2-oxoglutarate aminotransferase (reversible)
   Glutamate + 3-(4-Hydroxyphenyl)pyruvate -> alpha-Ketoglutarate, 2-Oxoglutarate + H+, proton + L-Tyrosine  (chloroplast)
   Genes: ATBur_0_2G21850

5. L-tyrosine:2-oxoglutarate aminotransferase
   alpha-Ketoglutarate, 2-Oxoglutarate + H+, proton + L-Tyrosine -> Glutamate + 3-(4-Hydroxyphenyl)pyruvate  (chloroplast)
   Genes: ATBur_0_4G39080

6. L-tyrosine:2-oxoglutarate aminotransferase (reversible)
   Glutamate + 3-(4-Hydroxyphenyl)pyruvate -> alpha-Ketoglutarate, 2-Oxoglutarate + H+, proton + L-Tyrosine  (chloroplast)
   Genes: ATBur_0_4G39080

Subsystem: MetaCyc:3-(4-hydroxyphenyl)pyruvate biosynthesis